One subsystem of lane121s003968_megahit (franciscozorrilla/soil_auxo), a genome-scale metabolic model of an organism or community that the file does not name: 7 reactions and 9 genes.
The model file names no subsystems; reactions are grouped by the subsystem or pathway that their identifiers have in BiGG, VMH, KEGG or MetaCyc, so a group may be only a fragment of its pathway.

1. Isocitrate lyase, EC 4.1.3.1
   Isocitrate → Glyoxylate + Succinate  (cytosol)
   Genes: k141_122_flag_0_multi_269_6496_len_158207_33

2. Malate synthase, EC 2.3.3.9
   Acetyl-CoA + Glyoxylate + H2O → CoA + H+ + L-Malate  (cytosol)
   Genes: k141_122_flag_0_multi_269_6496_len_158207_34

3. Malic enzyme (NAD), EC 1.1.1.38, 1.1.1.39
   L-Malate + NAD+ → CO2 + NADH + Pyruvate  (cytosol)
   Genes: k141_148_flag_0_multi_266_9895_len_303459_202 or k141_181_flag_1_multi_276_3072_len_206131_39

4. Malic enzyme (NADP), EC 1.1.1.40
   L-Malate + NADP+ → CO2 + NADPH + Pyruvate  (cytosol)
   Genes: k141_111_flag_1_multi_291_7251_len_424469_80 or k141_181_flag_1_multi_276_3072_len_206131_39

5. Inorganic diphosphatase, EC 3.6.1.1
   H2O + Diphosphate → H+ + 2 Phosphate  (cytosol)
   Genes: k141_111_flag_1_multi_291_7251_len_424469_87 or k141_172_flag_0_multi_280_9733_len_876979_290 or k141_186_flag_0_multi_248_6246_len_680898_332

6. Inorganic triphosphatase, EC 3.6.1.25
   H2O + Inorganic triphosphate → H+ + Phosphate + Diphosphate  (cytosol)
   Genes: k141_172_flag_0_multi_280_9733_len_876979_290

7. Phosphoenolpyruvate carboxykinase, EC 4.1.1.49
   ATP + Oxaloacetate → ADP + CO2 + Phosphoenolpyruvate  (cytosol)
   Genes: k141_111_flag_1_multi_291_7251_len_424469_247

Genes: k141_122_flag_0_multi_269_6496_len_158207_33, k141_122_flag_0_multi_269_6496_len_158207_34, k141_148_flag_0_multi_266_9895_len_303459_202, k141_181_flag_1_multi_276_3072_len_206131_39, k141_111_flag_1_multi_291_7251_len_424469_80, k141_111_flag_1_multi_291_7251_len_424469_87, k141_172_flag_0_multi_280_9733_len_876979_290, k141_186_flag_0_multi_248_6246_len_680898_332, k141_111_flag_1_multi_291_7251_len_424469_247

Subsystem: Anaplerotic Reactions